Shewanella_amazonensis_SB2B_SEED_model (yw595/SEED): Exchange and demand reactions
Organism: Shewanella amazonensis SB2B
82 reactions.

Boundary reactions, extracellular, both ways: (CH3)3N; Urea; Uridine; Deoxyinosine; Na+_Na; met-L-ala-L; L-Isoleucine; L-Tyrosine; HYXN; Thymidine; Deoxycytidine; Choline; Ca2+; Vitamin B12r; H2O; ala-L-glu-L; D-Glucose; Deoxyuridine; gly-asp-L; (CH3)3NO; Gly-Cys; Fumarate; Myristic acid; gly-pro-L; L-Lactate; Sulfate; Succinate; Cytidine; Gly-Phe; Uracil; Vitamin B12; Ornithine; L-Valine; Phosphate; Gly-Tyr; 4-Hydroxy-benzylalcohol; NH3; 5-Methylthio-D-ribose; Fe2+; Mn2+; Gly-Met; Mg_Mg; PPi; ala-L-Thr-L; L-Serine; ocdca; Citrate; H+; Zn2+; Gly-Leu; Co2+; Gly-Gln; L-Leucine; Deoxyadenosine; L-Proline; Ala-Leu; O2; Cu2+; Palmitate; Cd2+; Molybdate; Cbl; Hg2+; CO2; L-alanylglycine; K+; Ala-His; Spermidine; Cl-; ala-L-asp-L; Adenosine; gly-glu-L; Deoxyguanosine; Formate; gly-asn-L; fe3; Putrescine; Inosine; Pb; Cys-Gly; Ala-Gln.

Boundary reactions, cytosol, both ways: Biomass.